Pathway: Microbial metabolism in diverse environments - Dyella japonica (part 2 of 2)
KEGG pathway dja01120
Organism: Dyella japonica (Prokaryotes > Bacteria > other Gammaproteobacteria > Dyella)
Derived from the reference map by orthology, which does not show that the pathway is active here.

[Further reactions]
  Oxaloacetate <=> Phosphoenolpyruvate. GTP + Oxaloacetate <=> GDP + Phosphoenolpyruvate + CO2 (R00431, EC 4.1.1.32). Catalysed by phosphoenolpyruvate carboxykinase (GTP): HY57_19820.
  Oxaloacetate <=> Phosphoenolpyruvate. ITP + Oxaloacetate <=> IDP + Phosphoenolpyruvate + CO2 (R00726, EC 4.1.1.32). Catalysed by phosphoenolpyruvate carboxykinase (GTP): HY57_19820.
  L-Glutamate <=> L-Glutamine. 2 L-Glutamate + NADP+ <=> L-Glutamine + 2-Oxoglutarate + NADPH + H+ (R00114, EC 1.4.1.13). Catalysed by glutamate synthase (NADPH) large chain: gltB; glutamate synthase (NADPH) small chain: HY57_00630.
  L-Glutamate <=> 2-Oxoglutarate. L-Glutamate + NAD+ + H2O <=> 2-Oxoglutarate + Ammonia + NADH + H+ (R00243, EC 1.4.1.2). Catalysed by glutamate dehydrogenase: HY57_10275.
  2-Oxoglutarate <=> Succinyl-CoA. 2-Oxoglutarate + CoA + NAD+ <=> Succinyl-CoA + CO2 + NADH + H+ (R08549, EC 1.2.1.105). Catalysed by 2-oxoglutarate dehydrogenase E1 component: sucA (HY57_11115); dihydrolipoyl dehydrogenase: HY57_05505, HY57_11105; 2-oxoglutarate dehydrogenase E2 component (dihydrolipoamide succinyltransferase): HY57_11110.
  4-Aminobutanoate <=> Succinate semialdehyde. 4-Aminobutanoate + 2-Oxoglutarate <=> Succinate semialdehyde + L-Glutamate (R01648, EC 2.6.1.19). Catalysed by 4-aminobutyrate aminotransferase / (S)-3-amino-2-methylpropionate transaminase / 5-aminovalerate transaminase: HY57_08880.
  L-Glutamate <=> L-Glutamyl-tRNA(Glu). tRNA(Glu) + L-Glutamate + ATP <=> L-Glutamyl-tRNA(Glu) + Diphosphate + AMP (R05578, EC 6.1.1.17). Catalysed by glutamyl-tRNA synthetase: HY57_15595.
  L-Glutamyl-tRNA(Glu) <=> (S)-4-Amino-5-oxopentanoate. L-Glutamyl-tRNA(Glu) + NADPH + H+ <=> (S)-4-Amino-5-oxopentanoate + tRNA(Glu) + NADP+ (R04109, EC 1.2.1.70). Catalysed by glutamyl-tRNA reductase: HY57_18695.
  (S)-4-Amino-5-oxopentanoate <=> 5-Aminolevulinate. 5-Aminolevulinate <=> (S)-4-Amino-5-oxopentanoate (R02272, EC 5.4.3.8). Catalysed by glutamate-1-semialdehyde 2,1-aminomutase: HY57_00020.
  5-Aminolevulinate <=> Porphobilinogen. 2 5-Aminolevulinate <=> Porphobilinogen + 2 H2O (R00036, EC 4.2.1.24). Catalysed by porphobilinogen synthase: HY57_04905.
  Porphobilinogen <=> Hydroxymethylbilane. 4 Porphobilinogen + H2O <=> Hydroxymethylbilane + 4 Ammonia (R00084, EC 2.5.1.61). Catalysed by hydroxymethylbilane synthase: HY57_03630.
  Hydroxymethylbilane <=> Uroporphyrinogen III. Hydroxymethylbilane <=> Uroporphyrinogen III + H2O (R03165, EC 4.2.1.75). Catalysed by uroporphyrinogen-III synthase: HY57_00470, HY57_17750.
  Uroporphyrinogen III <=> Precorrin 2. 2 S-Adenosyl-L-methionine + Uroporphyrinogen III <=> 2 S-Adenosyl-L-homocysteine + Precorrin 2 (R03194, EC 2.1.1.107). Catalysed by uroporphyrin-III C-methyltransferase / precorrin-2 dehydrogenase / sirohydrochlorin ferrochelatase: HY57_17755; uroporphyrin-III C-methyltransferase: HY57_00465.
  Precorrin 2 <=> Sirohydrochlorin. Precorrin 2 + NAD+ <=> Sirohydrochlorin + NADH + H+ (R03947, EC 1.3.1.76). Catalysed by uroporphyrin-III C-methyltransferase / precorrin-2 dehydrogenase / sirohydrochlorin ferrochelatase: HY57_17755.
  Isocitrate <=> Glyoxylate. Isocitrate <=> Succinate + Glyoxylate (R00479, EC 4.1.3.1). Catalysed by isocitrate/methylisocitrate lyase: HY57_04210.
  Isocitrate <=> 2-Oxoglutarate. Isocitrate + NAD+ <=> 2-Oxoglutarate + CO2 + NADH + H+ (R00709, EC 1.1.1.41). Catalysed by isocitrate dehydrogenase (NAD+): HY57_17650.
  3-Phospho-D-glycerate <=> 3-Phosphonooxypyruvate. 3-Phospho-D-glycerate + NAD+ <=> 3-Phosphonooxypyruvate + NADH + H+ (R01513, EC 1.1.1.95). Catalysed by D-3-phosphoglycerate dehydrogenase / 2-oxoglutarate reductase: HY57_08635.
  D-Fructose 6-phosphate <=> D-Fructose 1,6-bisphosphate. Diphosphate + D-Fructose 6-phosphate <=> Orthophosphate + D-Fructose 1,6-bisphosphate (R00764, EC 2.7.1.90). Catalysed by ATP-dependent phosphofructokinase / diphosphate-dependent phosphofructokinase: HY57_00075.
  D-Ribose 5-phosphate <=> 5-Phospho-alpha-D-ribose 1-diphosphate. ATP + D-Ribose 5-phosphate <=> AMP + 5-Phospho-alpha-D-ribose 1-diphosphate (R01049, EC 2.7.6.1). Catalysed by ribose-phosphate pyrophosphokinase: HY57_18670.
  Hydrogen sulfide + O-Acetyl-L-serine <=> Acetate + L-Cysteine. O-Acetyl-L-serine + Hydrogen sulfide <=> L-Cysteine + Acetate (R00897, EC 2.5.1.47). Catalysed by cysteine synthase: HY57_11165.
  L-Serine <=> 5,10-Methylenetetrahydromethanopterin. L-Serine + 5,6,7,8-Tetrahydromethanopterin <=> 5,10-Methylenetetrahydromethanopterin + Glycine + H2O (R09099, EC 2.1.2.1). Catalysed by glycine hydroxymethyltransferase: glyA.
  2-Phospho-D-glycerate <=> 3-Phospho-D-glycerate (R01518, EC 5.4.2.11). Catalysed by 2,3-bisphosphoglycerate-dependent phosphoglycerate mutase: gpmA (HY57_04180).
  alpha-D-Glucose 6-phosphate <=> beta-D-Fructose 6-phosphate (R02740, EC 5.3.1.9). Catalysed by glucose-6-phosphate isomerase: HY57_17555.
  Homogentisate <=> 4-Maleylacetoacetate. Homogentisate + Oxygen <=> 4-Maleylacetoacetate (R02519, EC 1.13.11.5). Catalysed by homogentisate 1,2-dioxygenase: HY57_20220.
  4-Maleylacetoacetate <=> 4-Fumarylacetoacetate (R03181, EC 5.2.1.2). Catalysed by maleylacetoacetate isomerase: HY57_20110.
  3-Fumarylpyruvate <=> Fumarate + Pyruvate. 3-Fumarylpyruvate + H2O <=> Fumarate + Pyruvate (R01085, EC 3.7.1.20). Catalysed by fumarylpyruvate hydrolase: HY57_06000.
  Formate <=> CO2. Formate + NAD+ <=> H+ + CO2 + NADH (R00519, EC 1.17.1.9). Catalysed by formate dehydrogenase major subunit: HY57_10030, HY57_10035; formate dehydrogenase iron-sulfur subunit: HY57_10040; formate dehydrogenase subunit gamma: HY57_10045.
  S-(Hydroxymethyl)glutathione <=> S-Formylglutathione. S-(Hydroxymethyl)glutathione + NAD+ <=> S-Formylglutathione + NADH + H+ (R06983, EC 1.1.1.284). Catalysed by S-(hydroxymethyl)glutathione dehydrogenase / alcohol dehydrogenase: HY57_12100.
  S-Formylglutathione <=> Formate. S-Formylglutathione + H2O <=> Formate + Glutathione (R00527, EC 3.1.2.12). Catalysed by S-formylglutathione hydrolase: HY57_09245.
  D-Gluconic acid <=> 6-Phospho-D-gluconate. ATP + D-Gluconic acid <=> ADP + 6-Phospho-D-gluconate (R01737, EC 2.7.1.12). Catalysed by gluconokinase: HY57_06710.
  D-Gluconic acid <=> 2-Keto-D-gluconic acid. D-Gluconic acid + NADP+ <=> 2-Keto-D-gluconic acid + NADPH + H+ (R01739, EC 1.1.1.215). Catalysed by glyoxylate/hydroxypyruvate/2-ketogluconate reductase: HY57_15660.
  D-Gluconic acid <=> 2-Keto-D-gluconic acid. D-Gluconic acid + FAD <=> 2-Keto-D-gluconic acid + FADH2 (R01741, EC 1.1.99.3). Catalysed by gluconate 2-dehydrogenase alpha chain: HY57_02155, HY57_13065; gluconate 2-dehydrogenase gamma chain: HY57_02150, HY57_13070.
  L-Aspartate 4-semialdehyde <=> (2S,4S)-4-Hydroxy-2,3,4,5-tetrahydrodipicolinate. L-Aspartate 4-semialdehyde + Pyruvate <=> (2S,4S)-4-Hydroxy-2,3,4,5-tetrahydrodipicolinate + H2O (R10147, EC 4.3.3.7). Catalysed by 4-hydroxy-tetrahydrodipicolinate synthase: HY57_17600.
  3-Hydroxypimeloyl-CoA <=> 3-Oxopimeloyl-CoA. 3-Hydroxypimeloyl-CoA + NAD+ <=> 3-Oxopimeloyl-CoA + NADH + H+ (R05305, EC 1.1.1.35). Catalysed by 3-hydroxyacyl-CoA dehydrogenase: HY57_12410.
  3-Oxopimeloyl-CoA <=> Glutaryl-CoA. 3-Oxopimeloyl-CoA + CoA <=> Glutaryl-CoA + Acetyl-CoA (R05586, EC 2.3.1.16). Catalysed by acetyl-CoA acyltransferase: HY57_12405.
  Ammonia <=> L-Glutamine. ATP + L-Glutamate + Ammonia <=> ADP + Orthophosphate + L-Glutamine (R00253, EC 6.3.1.2). Catalysed by glutamine synthetase: glnA (HY57_03000).
  3'-Phosphoadenylyl sulfate <=> Adenylyl sulfate. 3'-Phosphoadenylyl sulfate + H2O <=> Adenylyl sulfate + Orthophosphate (R00508, EC 3.1.3.7). Catalysed by 3'(2'), 5'-bisphosphate nucleotidase: HY57_07950.
  O-Succinyl-L-homoserine + Hydrogen sulfide <=> L-Homocysteine + Succinate (R01288, EC 2.5.1.48). Catalysed by cystathionine gamma-synthase: HY57_19735.
  Methanethiol <=> Dimethyl sulfide. S-Adenosyl-L-methionine + Methanethiol <=> S-Adenosyl-L-homocysteine + Dimethyl sulfide (R11546, EC 2.1.1.334). Catalysed by methanethiol S-methyltransferase: HY57_09935.
  Thiosulfate <=> Sulfite. Thiosulfate + Cyanide ion <=> Sulfite + Thiocyanate (R01931, EC 2.8.1.1). Catalysed by thiosulfate/3-mercaptopyruvate sulfurtransferase: HY57_17500.
  D-Glucose 1-phosphate <=> UDP-glucose. UTP + D-Glucose 1-phosphate <=> Diphosphate + UDP-glucose (R00289, EC 2.7.7.9). Catalysed by UTP--glucose-1-phosphate uridylyltransferase: HY57_11590.
  UDP-glucose <=> UDP-glucuronate. UDP-glucose + H2O + 2 NAD+ <=> UDP-glucuronate + 2 NADH + 2 H+ (R00286, EC 1.1.1.22). Catalysed by UDPglucose 6-dehydrogenase: HY57_14455.
  Ethanol <=> Acetaldehyde. Ethanol + NADP+ <=> Acetaldehyde + NADPH + H+ (R00746, EC 1.1.1.2). Catalysed by alcohol/geraniol dehydrogenase (NADP+): HY57_19430; alcohol dehydrogenase (NADP+): HY57_14280.
  Ethanol <=> Acetaldehyde. Ethanol + NAD+ <=> Acetaldehyde + NADH + H+ (R00754, EC 1.1.1.1). Catalysed by S-(hydroxymethyl)glutathione dehydrogenase / alcohol dehydrogenase: HY57_12100; alcohol dehydrogenase, propanol-preferring: HY57_16520.
  D-Fructose 1-phosphate <=> Glycerone phosphate. D-Fructose 1-phosphate <=> Glycerone phosphate + D-Glyceraldehyde (R02568, EC 4.1.2.13). Catalysed by fructose-bisphosphate aldolase, class I: HY57_20140; fructose-bisphosphate aldolase, class I: HY57_09745.
  D-Glucose 1-phosphate <=> alpha-D-Glucose. D-Glucose 1-phosphate + H2O <=> alpha-D-Glucose + Orthophosphate (R00947, EC 3.1.3.10). Catalysed by glucose-1-phosphatase: HY57_00025.
  alpha-D-Glucose <=> beta-D-Glucose (R01602, EC 5.1.3.3). Catalysed by aldose 1-epimerase: HY57_02695.
  beta-D-Glucose <=> beta-D-Glucose 6-phosphate. ATP + beta-D-Glucose <=> ADP + beta-D-Glucose 6-phosphate (R01600, EC 2.7.1.2). Catalysed by glucokinase: HY57_01195, HY57_02190, HY57_02400, HY57_02440.
  alpha-D-Glucose <=> alpha-D-Glucose 6-phosphate. ATP + alpha-D-Glucose <=> ADP + alpha-D-Glucose 6-phosphate (R01786, EC 2.7.1.2). Catalysed by glucokinase: HY57_01195, HY57_02190, HY57_02400, HY57_02440.
  D-Glucose 1-phosphate <=> alpha-D-Glucose 6-phosphate (R00959, EC 5.4.2.2). Catalysed by phosphoglucomutase: HY57_13875; phosphomannomutase / phosphoglucomutase: HY57_02855, HY57_20075.
  Butanoyl-CoA <=> Crotonoyl-CoA. Butanoyl-CoA + NAD+ <=> Crotonoyl-CoA + NADH + H+ (R01171, EC 1.3.1.44). Catalysed by enoyl-[acyl-carrier protein] reductase / trans-2-enoyl-CoA reductase (NAD+): HY57_12245.
  Benzoyl phosphate <=> Benzoate. Benzoyl phosphate + H2O <=> Benzoate + Orthophosphate (R01421, EC 3.6.1.7). Catalysed by acylphosphatase: HY57_18725.
  Pyridoxamine <=> Pyridoxal. Pyridoxamine + H2O + Oxygen <=> Pyridoxal + Ammonia + Hydrogen peroxide (R01710, EC 1.4.3.5). Catalysed by pyridoxamine 5'-phosphate oxidase: HY57_19225.
  Pyridoxine <=> Pyridoxal. Pyridoxine + Oxygen <=> Pyridoxal + Hydrogen peroxide (R01711, EC 1.4.3.5). Catalysed by pyridoxamine 5'-phosphate oxidase: HY57_19225.
  L-Homoserine <=> O-Phospho-L-homoserine. ATP + L-Homoserine <=> ADP + O-Phospho-L-homoserine (R01771, EC 2.7.1.39). Catalysed by homoserine kinase: HY57_02485.
  L-Threonine <=> Glycine. L-Threonine <=> Glycine + Acetaldehyde (R00751, EC 4.1.2.48). Catalysed by threonine aldolase: HY57_19650.
  L-Homoserine <=> L-Aspartate 4-semialdehyde. L-Homoserine + NAD+ <=> L-Aspartate 4-semialdehyde + NADH + H+ (R01773, EC 1.1.1.3). Catalysed by homoserine dehydrogenase: HY57_02480, HY57_19730.
  L-Homoserine <=> L-Aspartate 4-semialdehyde. L-Homoserine + NADP+ <=> L-Aspartate 4-semialdehyde + NADPH + H+ (R01775, EC 1.1.1.3). Catalysed by homoserine dehydrogenase: HY57_02480, HY57_19730.
  L-Homoserine <=> O-Succinyl-L-homoserine. Succinyl-CoA + L-Homoserine <=> CoA + O-Succinyl-L-homoserine (R01777, EC 2.3.1.46). Catalysed by homoserine O-acetyltransferase/O-succinyltransferase: HY57_10580, HY57_19740.
  2,4-Diketo-3-deoxy-L-fuconate <=> (S)-Lactate. 2,4-Diketo-3-deoxy-L-fuconate + H2O <=> (S)-Lactate + Pyruvate (R10691, EC 3.7.1.26). Catalysed by 2,4-didehydro-3-deoxy-L-rhamnonate hydrolase: HY57_12960.
  N-Succinyl-LL-2,6-diaminoheptanedioate <=> LL-2,6-Diaminoheptanedioate. N-Succinyl-LL-2,6-diaminoheptanedioate + H2O <=> Succinate + LL-2,6-Diaminoheptanedioate (R02734, EC 3.5.1.18). Catalysed by succinyl-diaminopimelate desuccinylase: HY57_18170.
  LL-2,6-Diaminoheptanedioate <=> meso-2,6-Diaminoheptanedioate (R02735, EC 5.1.1.7). Catalysed by diaminopimelate epimerase: HY57_03490.
  meso-2,6-Diaminoheptanedioate <=> L-Lysine. meso-2,6-Diaminoheptanedioate <=> L-Lysine + CO2 (R00451, EC 4.1.1.20). Catalysed by bifunctional diaminopimelate decarboxylase / aspartate kinase: HY57_07385.
  L-Fuculose 1-phosphate <=> (S)-Lactaldehyde + Glycerone phosphate. L-Fuculose 1-phosphate <=> Glycerone phosphate + (S)-Lactaldehyde (R02262, EC 4.1.2.17). Catalysed by L-fuculose-phosphate aldolase: HY57_00245.
  Geraniol <=> Geranial. Geraniol + NADP+ <=> Geranial + NADPH + H+ (R03581, EC 1.1.1.183). Catalysed by alcohol/geraniol dehydrogenase (NADP+): HY57_19430.
  3-Hydroxy-3-(4-methylpent-3-en-1-yl)glutaryl-CoA <=> 7-Methyl-3-oxo-6-octenoyl-CoA. 3-Hydroxy-3-(4-methylpent-3-en-1-yl)glutaryl-CoA <=> 7-Methyl-3-oxo-6-octenoyl-CoA + Acetate (R08090, EC 4.1.3.4). Catalysed by hydroxymethylglutaryl-CoA lyase: HY57_09660.
  7-Methyl-3-oxo-6-octenoyl-CoA <=> 5-Methylhex-4-enoyl-CoA + Acetyl-CoA. 7-Methyl-3-oxo-6-octenoyl-CoA + CoA <=> 5-Methylhex-4-enoyl-CoA + Acetyl-CoA (R08091, EC 2.3.1.16). Catalysed by acetyl-CoA acyltransferase: HY57_12405.
  5-Methyl-3-oxo-4-hexenoyl-CoA <=> 3-Methylcrotonyl-CoA. 5-Methyl-3-oxo-4-hexenoyl-CoA + CoA <=> 3-Methylcrotonyl-CoA + Acetyl-CoA (R08095, EC 2.3.1.16). Catalysed by acetyl-CoA acyltransferase: HY57_12405.
  O-Phospho-L-serine <=> 3-Phosphonooxypyruvate. O-Phospho-L-serine + 2-Oxoglutarate <=> 3-Phosphonooxypyruvate + L-Glutamate (R04173, EC 2.6.1.52). Catalysed by phosphoserine aminotransferase: HY57_12335.
  2,3,4,5-Tetrahydrodipicolinate <=> (2S,4S)-4-Hydroxy-2,3,4,5-tetrahydrodipicolinate. 2,3,4,5-Tetrahydrodipicolinate + NAD+ + H2O <=> (2S,4S)-4-Hydroxy-2,3,4,5-tetrahydrodipicolinate + NADH + H+ (R04198, EC 1.17.1.8). Catalysed by 4-hydroxy-tetrahydrodipicolinate reductase: HY57_11505.
  2,3,4,5-Tetrahydrodipicolinate <=> (2S,4S)-4-Hydroxy-2,3,4,5-tetrahydrodipicolinate. 2,3,4,5-Tetrahydrodipicolinate + NADP+ + H2O <=> (2S,4S)-4-Hydroxy-2,3,4,5-tetrahydrodipicolinate + NADPH + H+ (R04199, EC 1.17.1.8). Catalysed by 4-hydroxy-tetrahydrodipicolinate reductase: HY57_11505.
  2,3,4,5-Tetrahydrodipicolinate <=> N-Succinyl-2-L-amino-6-oxoheptanedioate. Succinyl-CoA + 2,3,4,5-Tetrahydrodipicolinate + H2O <=> CoA + N-Succinyl-2-L-amino-6-oxoheptanedioate (R04365, EC 2.3.1.117). Catalysed by 2,3,4,5-tetrahydropyridine-2,6-dicarboxylate N-succinyltransferase: dapD (HY57_18185).
  N-Succinyl-LL-2,6-diaminoheptanedioate <=> N-Succinyl-2-L-amino-6-oxoheptanedioate. N-Succinyl-LL-2,6-diaminoheptanedioate + 2-Oxoglutarate <=> N-Succinyl-2-L-amino-6-oxoheptanedioate + L-Glutamate (R04475, EC 2.6.1.17). Catalysed by acetylornithine/N-succinyldiaminopimelate aminotransferase: HY57_00030.
  trans-3-Chloro-2-propene-1-ol <=> trans-3-Chloroallyl aldehyde. trans-3-Chloro-2-propene-1-ol + NAD+ <=> trans-3-Chloroallyl aldehyde + NADH + H+ (R05233, EC 1.1.1.1). Catalysed by S-(hydroxymethyl)glutathione dehydrogenase / alcohol dehydrogenase: HY57_12100; alcohol dehydrogenase, propanol-preferring: HY57_16520.
  cis-3-Chloro-2-propene-1-ol <=> cis-3-Chloroallyl aldehyde. cis-3-Chloro-2-propene-1-ol + NAD+ <=> cis-3-Chloroallyl aldehyde + NADH + H+ (R05234, EC 1.1.1.1). Catalysed by S-(hydroxymethyl)glutathione dehydrogenase / alcohol dehydrogenase: HY57_12100; alcohol dehydrogenase, propanol-preferring: HY57_16520.
  Benzoylacetyl-CoA <=> Benzoyl-CoA. Benzoylacetyl-CoA + CoA <=> Benzoyl-CoA + Acetyl-CoA (R05506, EC 2.3.1.16). Catalysed by acetyl-CoA acyltransferase: HY57_12405.
  Phenylpropanoate <=> cis-3-(Carboxy-ethyl)-3,5-cyclo-hexadiene-1,2-diol. Phenylpropanoate + Oxygen + NADH + H+ <=> cis-3-(Carboxy-ethyl)-3,5-cyclo-hexadiene-1,2-diol + NAD+ (R06782, EC 1.14.12.19). Catalysed by 3-phenylpropionate/trans-cinnamate dioxygenase ferredoxin component: HY57_08845.
  1-Hydroxymethylnaphthalene <=> 1-Naphthaldehyde. 1-Hydroxymethylnaphthalene + NAD+ <=> 1-Naphthaldehyde + NADH + H+ (R06917, EC 1.1.1.1). Catalysed by S-(hydroxymethyl)glutathione dehydrogenase / alcohol dehydrogenase: HY57_12100; alcohol dehydrogenase, propanol-preferring: HY57_16520.
  (2-Naphthyl)methanol <=> 2-Naphthaldehyde. (2-Naphthyl)methanol + NAD+ <=> 2-Naphthaldehyde + NADH + H+ (R06927, EC 1.1.1.1). Catalysed by S-(hydroxymethyl)glutathione dehydrogenase / alcohol dehydrogenase: HY57_12100; alcohol dehydrogenase, propanol-preferring: HY57_16520.
  Trinitrotoluene <=> 4-Hydroxylamino-2,6-dinitrotoluene. Trinitrotoluene + 2 NADPH + 2 H+ <=> 4-Hydroxylamino-2,6-dinitrotoluene + 2 NADP+ + H2O (R08014, EC 1.-.-.-). Catalysed by N-ethylmaleimide reductase: HY57_02000, HY57_11380, HY57_16935.
  Trinitrotoluene <=> 4-Hydroxylamino-2,6-dinitrotoluene. Trinitrotoluene + 2 NADH + 2 H+ <=> 4-Hydroxylamino-2,6-dinitrotoluene + 2 NAD+ + H2O (R08017, EC 1.-.-.-). Catalysed by N-ethylmaleimide reductase: HY57_02000, HY57_11380, HY57_16935.
  Trinitrotoluene <=> 2-Hydroxylamino-4,6-dinitrotoluene. Trinitrotoluene + 2 NADH + 2 H+ <=> 2-Hydroxylamino-4,6-dinitrotoluene + 2 NAD+ + H2O (R08042, EC 1.-.-.-). Catalysed by N-ethylmaleimide reductase: HY57_02000, HY57_11380, HY57_16935.
  Nerol <=> cis-Citral. Nerol + NADP+ <=> cis-Citral + NADPH + H+ (R08083, EC 1.1.1.183). Catalysed by alcohol/geraniol dehydrogenase (NADP+): HY57_19430.
  Links (R)-(+)-Citronellal and Citronellate. (R)-(+)-Citronellal + NAD+ + H2O <=> Citronellate + NADH + H+ (R08087, EC 1.2.1.-). Catalysed by citronellol/citronellal dehydrogenase: HY57_00050.
  Links (S)-(-)-Citronellal and Citronellate. (S)-(-)-Citronellal + NAD+ + H2O <=> Citronellate + NADH + H+ (R08096, EC 1.2.1.-). Catalysed by citronellol/citronellal dehydrogenase: HY57_00050.
  L-Fucose <=> L-Fucono-1,5-lactone. L-Fucose + NAD+ <=> L-Fucono-1,5-lactone + NADH + H+ (R08926, EC 1.1.1.122). Catalysed by D-threo-aldose 1-dehydrogenase: HY57_11370, HY57_12975, HY57_15190.
  L-Fucono-1,5-lactone <=> L-Fuconate. L-Fucono-1,5-lactone + H2O <=> L-Fuconate (R10689, EC 3.1.1.120). Catalysed by L-fucono-1,5-lactonase: HY57_12970.
  L-Fuconate <=> 2-Dehydro-3-deoxy-L-fuconate. L-Fuconate <=> 2-Dehydro-3-deoxy-L-fuconate + H2O (R03688, EC 4.2.1.68). Catalysed by L-fuconate dehydratase: HY57_12955.
  2-Dehydro-3-deoxy-L-fuconate <=> 2,4-Diketo-3-deoxy-L-fuconate. 2-Dehydro-3-deoxy-L-fuconate + NAD+ <=> 2,4-Diketo-3-deoxy-L-fuconate + NADH + H+ (R10690, EC 1.1.1.434). Catalysed by 2-dehydro-3-deoxy-L-fuconate 4-dehydrogenase: HY57_12965.
  (R)-Lactate <=> Methylglyoxal. (R)-Lactate <=> Methylglyoxal + H2O (R09796, EC 4.2.1.130). Catalysed by D-lactate dehydratase / protein deglycase: HY57_13100.
  Links beta-Citronellol and (R)-(+)-Citronellal. beta-Citronellol + NAD+ <=> (R)-(+)-Citronellal + NADH + H+ (R10125, EC 1.1.1.-). Catalysed by citronellol/citronellal dehydrogenase: HY57_00050.
  Links (-)-Citronellol and (S)-(-)-Citronellal. (-)-Citronellol + NAD+ <=> (S)-(-)-Citronellal + NADH + H+ (R10126, EC 1.1.1.-). Catalysed by citronellol/citronellal dehydrogenase: HY57_00050.
  3,24-Dioxocholest-4-en-26-oyl-CoA <=> 3-Oxochol-4-en-24-oyl-CoA. 3,24-Dioxocholest-4-en-26-oyl-CoA + CoA <=> 3-Oxochol-4-en-24-oyl-CoA + Propanoyl-CoA (R13467, EC 2.3.1.16). Catalysed by acetyl-CoA acyltransferase: HY57_12405.
  3,22-Dioxochol-4-en-24-oyl-CoA <=> 3-Oxopregnene-20-carboxyl-CoA. 3,22-Dioxochol-4-en-24-oyl-CoA + CoA <=> 3-Oxopregnene-20-carboxyl-CoA + Acetyl-CoA (R13471, EC 2.3.1.16). Catalysed by acetyl-CoA acyltransferase: HY57_12405.
  3-[(3aS,4S,5R,7aS)-5-Hydroxy-7a-methyl-1-oxooctahydro-1H-inden-4-yl]-3-oxopropanoyl-CoA <=> (3aS,4S,5R,7aS)-5-Hydroxy-7a-methyl-1-oxooctahydro-1H-indene-4-carboxyl-CoA + Acetyl-CoA. 3-[(3aS,4S,5R,7aS)-5-Hydroxy-7a-methyl-1-oxooctahydro-1H-inden-4-yl]-3-oxopropanoyl-CoA + CoA <=> (3aS,4S,5R,7aS)-5-Hydroxy-7a-methyl-1-oxooctahydro-1H-indene-4-carboxyl-CoA + Acetyl-CoA (R13479, EC 2.3.1.16). Catalysed by acetyl-CoA acyltransferase: HY57_12405.
  9-Carboxy-6-methyl-3,7-dioxononanoyl-CoA <=> 7-Carboxy-4-methyl-5-oxoheptanoyl-CoA. 9-Carboxy-6-methyl-3,7-dioxononanoyl-CoA + CoA <=> 7-Carboxy-4-methyl-5-oxoheptanoyl-CoA + Acetyl-CoA (R13483, EC 2.3.1.16). Catalysed by acetyl-CoA acyltransferase: HY57_12405.

[Other genes on the map]
  HY57_12930: hypothetical protein [K29028; EC 5.1.3.29]

[Modules complete in this genome]
  Pentose phosphate pathway (Pentose phosphate cycle) (M00004)
  Pentose phosphate pathway, oxidative phase, glucose-6P => ribulose-5P (M00006)
  Pentose phosphate pathway, non-oxidative phase, fructose-6P => ribose-5P (M00007)
  Entner-Doudoroff pathway, glucose-6P => glyceraldehyde-3P + pyruvate (M00008)
  Assimilatory sulfate reduction, sulfate => H2S (M00176)
  Dissimilatory nitrate reduction, nitrate => ammonia (M00530)
  CAM (Crassulacean acid metabolism), dark (M00168)
  Methylcitrate cycle (M00982)
